A KEGG organism pathway
Organism: Gordonia pseudamarae (Prokaryotes > Bacteria > Actinomycetota > Gordonia) (part 1 of 8)
The steps and any description are KEGG's general ones. This genome's genes are matched to them by orthology.

## Reaction sequence 1
1. Acetyl-[acyl-carrier protein] + Malonyl-[acyl-carrier protein] <=> Acetoacetyl-[acp]. Acetyl-[acyl-carrier protein] + Malonyl-[acyl-carrier protein] <=> Acetoacetyl-[acp] + CO2 + Acyl-carrier protein (R04355, EC 2.3.1.-). Catalysed by fatty acid synthase, bacteria type: GII33_08370.
2. Acetoacetyl-[acp] <=> (3R)-3-Hydroxybutanoyl-[acyl-carrier protein]. (3R)-3-Hydroxybutanoyl-[acyl-carrier protein] + NADP+ <=> Acetoacetyl-[acp] + NADPH + H+ (R04533, EC 1.1.1.100, 2.3.1.-). Catalysed by 3-oxoacyl-[acyl-carrier protein] reductase: fabG (GII33_02805), GII33_06220, fabG (GII33_15130), GII33_17720, GII33_19370, GII33_20325; fatty acid synthase, bacteria type: GII33_08370.
3. (3R)-3-Hydroxybutanoyl-[acyl-carrier protein] <=> But-2-enoyl-[acyl-carrier protein]. (3R)-3-Hydroxybutanoyl-[acyl-carrier protein] <=> But-2-enoyl-[acyl-carrier protein] + H2O (R04428, EC 2.3.1.-). Catalysed by fatty acid synthase, bacteria type: GII33_08370.
4. But-2-enoyl-[acyl-carrier protein] <=> Butyryl-[acp]. Butyryl-[acp] + NAD+ <=> But-2-enoyl-[acyl-carrier protein] + NADH + H+ (R04429, EC 2.3.1.-). Catalysed by fatty acid synthase, bacteria type: GII33_08370.
5. Butyryl-[acp] + Malonyl-[acyl-carrier protein] <=> 3-Oxohexanoyl-[acp]. Butyryl-[acp] + Malonyl-[acyl-carrier protein] <=> 3-Oxohexanoyl-[acp] + CO2 + Acyl-carrier protein (R04952, EC 2.3.1.-). Catalysed by fatty acid synthase, bacteria type: GII33_08370.
6. 3-Oxohexanoyl-[acp] <=> (3R)-3-Hydroxyhexanoyl-[acyl-carrier protein]. (3R)-3-Hydroxyhexanoyl-[acyl-carrier protein] + NADP+ <=> 3-Oxohexanoyl-[acp] + NADPH + H+ (R04953, EC 1.1.1.100, 2.3.1.-). Catalysed by 3-oxoacyl-[acyl-carrier protein] reductase: fabG, GII33_06220, GII33_17720, GII33_19370, GII33_20325; fatty acid synthase, bacteria type: GII33_08370.
7. (3R)-3-Hydroxyhexanoyl-[acyl-carrier protein] <=> trans-Hex-2-enoyl-[acp]. (3R)-3-Hydroxyhexanoyl-[acyl-carrier protein] <=> trans-Hex-2-enoyl-[acp] + H2O (R04954, EC 2.3.1.-). Catalysed by fatty acid synthase, bacteria type: GII33_08370.
8. trans-Hex-2-enoyl-[acp] <=> Hexanoyl-[acp]. Hexanoyl-[acp] + NAD+ <=> trans-Hex-2-enoyl-[acp] + NADH + H+ (R04955, EC 2.3.1.-). Catalysed by fatty acid synthase, bacteria type: GII33_08370.
9. Hexanoyl-[acp] + Malonyl-[acyl-carrier protein] <=> 3-Oxooctanoyl-[acp]. Hexanoyl-[acp] + Malonyl-[acyl-carrier protein] <=> 3-Oxooctanoyl-[acp] + CO2 + Acyl-carrier protein (R04957, EC 2.3.1.-). Catalysed by fatty acid synthase, bacteria type: GII33_08370.
10. 3-Oxooctanoyl-[acp] <=> (3R)-3-Hydroxyoctanoyl-[acyl-carrier protein]. (3R)-3-Hydroxyoctanoyl-[acyl-carrier protein] + NADP+ <=> 3-Oxooctanoyl-[acp] + NADPH + H+ (R04536, EC 1.1.1.100, 2.3.1.-). Catalysed by 3-oxoacyl-[acyl-carrier protein] reductase: fabG, GII33_06220, GII33_17720, GII33_19370, GII33_20325; fatty acid synthase, bacteria type: GII33_08370.
11. (3R)-3-Hydroxyoctanoyl-[acyl-carrier protein] <=> trans-Oct-2-enoyl-[acp]. (3R)-3-Hydroxyoctanoyl-[acyl-carrier protein] <=> trans-Oct-2-enoyl-[acp] + H2O (R04537, EC 2.3.1.-). Catalysed by fatty acid synthase, bacteria type: GII33_08370.
12. trans-Oct-2-enoyl-[acp] <=> Octanoyl-[acp]. Octanoyl-[acp] + NAD+ <=> trans-Oct-2-enoyl-[acp] + NADH + H+ (R04958, EC 2.3.1.-). Catalysed by fatty acid synthase, bacteria type: GII33_08370.
13. Octanoyl-[acp] + Malonyl-[acyl-carrier protein] <=> 3-Oxodecanoyl-[acp]. Octanoyl-[acp] + Malonyl-[acyl-carrier protein] <=> 3-Oxodecanoyl-[acp] + CO2 + Acyl-carrier protein (R04960, EC 2.3.1.-). Catalysed by fatty acid synthase, bacteria type: GII33_08370.
14. 3-Oxodecanoyl-[acp] <=> (3R)-3-Hydroxydecanoyl-[acyl-carrier protein]. (3R)-3-Hydroxydecanoyl-[acyl-carrier protein] + NADP+ <=> 3-Oxodecanoyl-[acp] + NADPH (R04534, EC 1.1.1.100, 2.3.1.-). Catalysed by 3-oxoacyl-[acyl-carrier protein] reductase: fabG, GII33_06220, GII33_17720, GII33_19370, GII33_20325; fatty acid synthase, bacteria type: GII33_08370.
15. (3R)-3-Hydroxydecanoyl-[acyl-carrier protein] <=> trans-Dec-2-enoyl-[acp]. (3R)-3-Hydroxydecanoyl-[acyl-carrier protein] <=> trans-Dec-2-enoyl-[acp] + H2O (R04535, EC 2.3.1.-). Catalysed by fatty acid synthase, bacteria type: GII33_08370.
16. trans-Dec-2-enoyl-[acp] <=> Decanoyl-[acp]. Decanoyl-[acp] + NAD+ <=> trans-Dec-2-enoyl-[acp] + NADH + H+ (R04961, EC 2.3.1.-). Catalysed by fatty acid synthase, bacteria type: GII33_08370.
17. Decanoyl-[acp] + Malonyl-[acyl-carrier protein] <=> 3-Oxododecanoyl-[acp]. Decanoyl-[acp] + Malonyl-[acyl-carrier protein] <=> 3-Oxododecanoyl-[acp] + CO2 + Acyl-carrier protein (R04963, EC 2.3.1.-). Catalysed by fatty acid synthase, bacteria type: GII33_08370.
18. 3-Oxododecanoyl-[acp] <=> (3R)-3-Hydroxydodecanoyl-[acyl-carrier protein]. (3R)-3-Hydroxydodecanoyl-[acyl-carrier protein] + NADP+ <=> 3-Oxododecanoyl-[acp] + NADPH + H+ (R04964, EC 1.1.1.100, 2.3.1.-). Catalysed by 3-oxoacyl-[acyl-carrier protein] reductase: fabG, GII33_06220, GII33_17720, GII33_19370, GII33_20325; fatty acid synthase, bacteria type: GII33_08370.
19. (3R)-3-Hydroxydodecanoyl-[acyl-carrier protein] <=> trans-Dodec-2-enoyl-[acp]. (3R)-3-Hydroxydodecanoyl-[acyl-carrier protein] <=> trans-Dodec-2-enoyl-[acp] + H2O (R04965, EC 2.3.1.-). Catalysed by fatty acid synthase, bacteria type: GII33_08370.
20. trans-Dodec-2-enoyl-[acp] <=> Dodecanoyl-[acyl-carrier protein]. Dodecanoyl-[acyl-carrier protein] + NAD+ <=> trans-Dodec-2-enoyl-[acp] + NADH + H+ (R04724, EC 2.3.1.-). Catalysed by fatty acid synthase, bacteria type: GII33_08370.
21. Dodecanoyl-[acyl-carrier protein] + Malonyl-[acyl-carrier protein] <=> 3-Oxotetradecanoyl-[acp]. Dodecanoyl-[acyl-carrier protein] + Malonyl-[acyl-carrier protein] <=> 3-Oxotetradecanoyl-[acp] + CO2 + Acyl-carrier protein (R04726, EC 2.3.1.-). Catalysed by fatty acid synthase, bacteria type: GII33_08370.
22. 3-Oxotetradecanoyl-[acp] <=> (3R)-3-Hydroxytetradecanoyl-[acyl-carrier protein]. (3R)-3-Hydroxytetradecanoyl-[acyl-carrier protein] + NADP+ <=> 3-Oxotetradecanoyl-[acp] + NADPH + H+ (R04566, EC 1.1.1.100, 2.3.1.-). Catalysed by 3-oxoacyl-[acyl-carrier protein] reductase: fabG, GII33_06220, GII33_17720, GII33_19370, GII33_20325; fatty acid synthase, bacteria type: GII33_08370.
23. (3R)-3-Hydroxytetradecanoyl-[acyl-carrier protein] <=> trans-Tetradec-2-enoyl-[acp]. (3R)-3-Hydroxytetradecanoyl-[acyl-carrier protein] <=> trans-Tetradec-2-enoyl-[acp] + H2O (R04568, EC 2.3.1.-). Catalysed by fatty acid synthase, bacteria type: GII33_08370.
24. trans-Tetradec-2-enoyl-[acp] <=> Tetradecanoyl-[acp]. Tetradecanoyl-[acp] + NAD+ <=> trans-Tetradec-2-enoyl-[acp] + NADH + H+ (R04966, EC 2.3.1.-). Catalysed by fatty acid synthase, bacteria type: GII33_08370.
25. Tetradecanoyl-[acp] + Malonyl-[acyl-carrier protein] <=> 3-Oxohexadecanoyl-[acp]. Tetradecanoyl-[acp] + Malonyl-[acyl-carrier protein] <=> 3-Oxohexadecanoyl-[acp] + CO2 + Acyl-carrier protein (R04968, EC 2.3.1.-). Catalysed by fatty acid synthase, bacteria type: GII33_08370.
26. 3-Oxohexadecanoyl-[acp] <=> (3R)-3-Hydroxypalmitoyl-[acyl-carrier protein]. (3R)-3-Hydroxypalmitoyl-[acyl-carrier protein] + NADP+ <=> 3-Oxohexadecanoyl-[acp] + NADPH + H+ (R04543, EC 1.1.1.100, 2.3.1.-). Catalysed by 3-oxoacyl-[acyl-carrier protein] reductase: fabG, GII33_06220, GII33_17720, GII33_19370, GII33_20325; fatty acid synthase, bacteria type: GII33_08370.
27. (3R)-3-Hydroxypalmitoyl-[acyl-carrier protein] <=> trans-Hexadec-2-enoyl-[acp]. (3R)-3-Hydroxypalmitoyl-[acyl-carrier protein] <=> trans-Hexadec-2-enoyl-[acp] + H2O (R04544, EC 2.3.1.-). Catalysed by fatty acid synthase, bacteria type: GII33_08370.
28. trans-Hexadec-2-enoyl-[acp] <=> Hexadecanoyl-[acp]. Hexadecanoyl-[acp] + NAD+ <=> trans-Hexadec-2-enoyl-[acp] + NADH + H+ (R04969, EC 2.3.1.-). Catalysed by fatty acid synthase, bacteria type: GII33_08370.

## Reaction sequence 2 (genes listed for only part of it)
1. Palmitoyl-CoA <=> trans-Hexadec-2-enoyl-CoA. Palmitoyl-CoA + FAD <=> trans-Hexadec-2-enoyl-CoA + FADH2 (R01279, EC 1.3.3.6, 1.3.8.7, 1.3.8.8). Catalysed by acyl-CoA oxidase: GII33_18725; acyl-CoA dehydrogenase: GII33_00415, GII33_01325, GII33_04560, GII33_14330, GII33_16430, GII33_17690, GII33_19375, GII33_21605, GII33_21815; long-chain-acyl-CoA dehydrogenase: GII33_16290, GII33_20025.
2. trans-Hexadec-2-enoyl-CoA <=> (S)-3-Hydroxyhexadecanoyl-CoA. (S)-3-Hydroxyhexadecanoyl-CoA <=> trans-Hexadec-2-enoyl-CoA + H2O (R04738, EC 4.2.1.17). Catalysed by enoyl-CoA hydratase: GII33_15315, GII33_19805, GII33_21805; 3-hydroxyacyl-CoA dehydrogenase / enoyl-CoA hydratase / 3-hydroxybutyryl-CoA epimerase: GII33_01445.
3. (S)-3-Hydroxyhexadecanoyl-CoA <=> 3-Oxopalmitoyl-CoA. (S)-3-Hydroxyhexadecanoyl-CoA + NAD+ <=> 3-Oxopalmitoyl-CoA + NADH + H+ (R04737, EC 1.1.1.35). Catalysed by 3-hydroxyacyl-CoA dehydrogenase / enoyl-CoA hydratase / 3-hydroxybutyryl-CoA epimerase: GII33_01445.
4. 3-Oxopalmitoyl-CoA <=> Tetradecanoyl-CoA + Acetyl-CoA. Tetradecanoyl-CoA + Acetyl-CoA <=> CoA + 3-Oxopalmitoyl-CoA (R03991, EC 2.3.1.16). Catalysed by acetyl-CoA acyltransferase: GII33_03800, GII33_03885, GII33_15145, GII33_04090, GII33_04105, GII33_16450, GII33_19365.
5. Tetradecanoyl-CoA <=> trans-Tetradec-2-enoyl-CoA. Tetradecanoyl-CoA + FAD <=> trans-Tetradec-2-enoyl-CoA + FADH2 (R03990, EC 1.3.3.6, 1.3.8.7, 1.3.8.8). Catalysed by acyl-CoA oxidase: GII33_18725; acyl-CoA dehydrogenase: GII33_00415, GII33_01325, GII33_04560, GII33_14330, GII33_16430, GII33_17690, GII33_19375, GII33_21605, GII33_21815; long-chain-acyl-CoA dehydrogenase: GII33_16290, GII33_20025.
6. trans-Tetradec-2-enoyl-CoA <=> (S)-3-Hydroxytetradecanoyl-CoA. (S)-3-Hydroxytetradecanoyl-CoA <=> trans-Tetradec-2-enoyl-CoA + H2O (R04740, EC 4.2.1.17). Catalysed by enoyl-CoA hydratase: GII33_15315, GII33_19805, GII33_21805; 3-hydroxyacyl-CoA dehydrogenase / enoyl-CoA hydratase / 3-hydroxybutyryl-CoA epimerase: GII33_01445.
7. (S)-3-Hydroxytetradecanoyl-CoA <=> 3-Oxotetradecanoyl-CoA. (S)-3-Hydroxytetradecanoyl-CoA + NAD+ <=> 3-Oxotetradecanoyl-CoA + NADH (R04739, EC 1.1.1.35). Catalysed by 3-hydroxyacyl-CoA dehydrogenase / enoyl-CoA hydratase / 3-hydroxybutyryl-CoA epimerase: GII33_01445.
8. 3-Oxotetradecanoyl-CoA <=> Lauroyl-CoA + Acetyl-CoA. Lauroyl-CoA + Acetyl-CoA <=> CoA + 3-Oxotetradecanoyl-CoA (R03858, EC 2.3.1.16). Catalysed by acetyl-CoA acyltransferase: GII33_03800, GII33_03885, GII33_15145, GII33_04090, GII33_04105, GII33_16450, GII33_19365.
9. Lauroyl-CoA <=> 2-trans-Dodecenoyl-CoA. Lauroyl-CoA + FAD <=> 2-trans-Dodecenoyl-CoA + FADH2 (R03857, EC 1.3.3.6, 1.3.8.7, 1.3.8.8). Catalysed by acyl-CoA oxidase: GII33_18725; acyl-CoA dehydrogenase: GII33_00415, GII33_01325, GII33_04560, GII33_14330, GII33_16430, GII33_17690, GII33_19375, GII33_21605, GII33_21815; long-chain-acyl-CoA dehydrogenase: GII33_16290, GII33_20025.
10. 2-trans-Dodecenoyl-CoA <=> (S)-3-Hydroxydodecanoyl-CoA. (S)-3-Hydroxydodecanoyl-CoA <=> 2-trans-Dodecenoyl-CoA + H2O (R04170, EC 4.2.1.17). Catalysed by enoyl-CoA hydratase: GII33_15315, GII33_19805, GII33_21805; 3-hydroxyacyl-CoA dehydrogenase / enoyl-CoA hydratase / 3-hydroxybutyryl-CoA epimerase: GII33_01445.
11. (S)-3-Hydroxydodecanoyl-CoA <=> 3-Oxododecanoyl-CoA. (S)-3-Hydroxydodecanoyl-CoA + NAD+ <=> 3-Oxododecanoyl-CoA + NADH + H+ (R04741, EC 1.1.1.35). Catalysed by 3-hydroxyacyl-CoA dehydrogenase / enoyl-CoA hydratase / 3-hydroxybutyryl-CoA epimerase: GII33_01445.
12. 3-Oxododecanoyl-CoA <=> Decanoyl-CoA + Acetyl-CoA. Decanoyl-CoA + Acetyl-CoA <=> CoA + 3-Oxododecanoyl-CoA (R04742, EC 2.3.1.16). Catalysed by acetyl-CoA acyltransferase: GII33_03800, GII33_03885, GII33_15145, GII33_04090, GII33_04105, GII33_16450, GII33_19365.
13. Decanoyl-CoA <=> trans-Dec-2-enoyl-CoA. Decanoyl-CoA + FAD <=> trans-Dec-2-enoyl-CoA + FADH2 (R04754, EC 1.3.3.6, 1.3.8.7, 1.3.8.8). Catalysed by acyl-CoA oxidase: GII33_18725; acyl-CoA dehydrogenase: GII33_00415, GII33_01325, GII33_04560, GII33_14330, GII33_16430, GII33_17690, GII33_19375, GII33_21605, GII33_21815; long-chain-acyl-CoA dehydrogenase: GII33_16290, GII33_20025.
14. trans-Dec-2-enoyl-CoA <=> (S)-Hydroxydecanoyl-CoA. (S)-Hydroxydecanoyl-CoA <=> trans-Dec-2-enoyl-CoA + H2O (R04744, EC 4.2.1.17). Catalysed by enoyl-CoA hydratase: GII33_15315, GII33_19805, GII33_21805; 3-hydroxyacyl-CoA dehydrogenase / enoyl-CoA hydratase / 3-hydroxybutyryl-CoA epimerase: GII33_01445.
15. (S)-Hydroxydecanoyl-CoA <=> 3-Oxodecanoyl-CoA. Reaction R04743. No gene is listed for this step.
16. 3-Oxodecanoyl-CoA <=> Octanoyl-CoA + Acetyl-CoA. Octanoyl-CoA + Acetyl-CoA <=> CoA + 3-Oxodecanoyl-CoA (R03778, EC 2.3.1.16). Catalysed by acetyl-CoA acyltransferase: GII33_03800, GII33_03885, GII33_15145, GII33_04090, GII33_04105, GII33_16450, GII33_19365.
17. Octanoyl-CoA <=> trans-Oct-2-enoyl-CoA. Octanoyl-CoA + FAD <=> trans-Oct-2-enoyl-CoA + FADH2 (R03777, EC 1.3.3.6, 1.3.8.7, 1.3.8.8). Catalysed by acyl-CoA oxidase: GII33_18725; acyl-CoA dehydrogenase: GII33_00415, GII33_01325, GII33_04560, GII33_14330, GII33_16430, GII33_17690, GII33_19375, GII33_21605, GII33_21815; long-chain-acyl-CoA dehydrogenase: GII33_16290, GII33_20025.
18. trans-Oct-2-enoyl-CoA <=> (S)-3-Hydroxyoctanoyl-CoA. (S)-3-Hydroxyoctanoyl-CoA <=> trans-Oct-2-enoyl-CoA + H2O (R04746, EC 4.2.1.17). Catalysed by enoyl-CoA hydratase: GII33_15315, GII33_19805, GII33_21805; 3-hydroxyacyl-CoA dehydrogenase / enoyl-CoA hydratase / 3-hydroxybutyryl-CoA epimerase: GII33_01445.
19. (S)-3-Hydroxyoctanoyl-CoA <=> 3-Oxooctanoyl-CoA. (S)-3-Hydroxyoctanoyl-CoA + NAD+ <=> 3-Oxooctanoyl-CoA + NADH + H+ (R04745, EC 1.1.1.35). Catalysed by 3-hydroxyacyl-CoA dehydrogenase / enoyl-CoA hydratase / 3-hydroxybutyryl-CoA epimerase: GII33_01445.
20. 3-Oxooctanoyl-CoA <=> Hexanoyl-CoA + Acetyl-CoA. Hexanoyl-CoA + Acetyl-CoA <=> CoA + 3-Oxooctanoyl-CoA (R04747, EC 2.3.1.16). Catalysed by acetyl-CoA acyltransferase: GII33_03800, GII33_03885, GII33_15145, GII33_04090, GII33_04105, GII33_16450, GII33_19365.
21. Hexanoyl-CoA <=> trans-Hex-2-enoyl-CoA. Hexanoyl-CoA + FAD <=> trans-Hex-2-enoyl-CoA + FADH2 (R04751, EC 1.3.3.6, 1.3.8.7, 1.3.8.8). Catalysed by acyl-CoA oxidase: GII33_18725; acyl-CoA dehydrogenase: GII33_00415, GII33_01325, GII33_04560, GII33_14330, GII33_16430, GII33_17690, GII33_19375, GII33_21605, GII33_21815; long-chain-acyl-CoA dehydrogenase: GII33_16290, GII33_20025.
22. trans-Hex-2-enoyl-CoA <=> (S)-Hydroxyhexanoyl-CoA. (S)-Hydroxyhexanoyl-CoA <=> trans-Hex-2-enoyl-CoA + H2O (R04749, EC 4.2.1.17). Catalysed by enoyl-CoA hydratase: GII33_15315, GII33_19805, GII33_21805; 3-hydroxyacyl-CoA dehydrogenase / enoyl-CoA hydratase / 3-hydroxybutyryl-CoA epimerase: GII33_01445.
23. (S)-Hydroxyhexanoyl-CoA <=> 3-Oxohexanoyl-CoA. (S)-Hydroxyhexanoyl-CoA + NAD+ <=> 3-Oxohexanoyl-CoA + NADH + H+ (R04748, EC 1.1.1.35). Catalysed by 3-hydroxyacyl-CoA dehydrogenase / enoyl-CoA hydratase / 3-hydroxybutyryl-CoA epimerase: GII33_01445.
24. 3-Oxohexanoyl-CoA <=> Butanoyl-CoA + Acetyl-CoA. Acetyl-CoA + Butanoyl-CoA <=> CoA + 3-Oxohexanoyl-CoA (R01177, EC 2.3.1.16, 2.3.1.9). Catalysed by acetyl-CoA C-acetyltransferase: GII33_01440, GII33_02385, GII33_02810, GII33_02910, GII33_03800, GII33_03885, GII33_03905, GII33_04470, GII33_06460, GII33_08150, GII33_15075, GII33_15085, GII33_15145, GII33_19880, GII33_20320; acetyl-CoA acyltransferase: GII33_03800, GII33_03885, GII33_15145, GII33_04090, GII33_04105, GII33_16450, GII33_19365.
25. Butanoyl-CoA <=> Crotonoyl-CoA. Butanoyl-CoA + FAD <=> FADH2 + Crotonoyl-CoA (R01175, EC 1.3.3.6, 1.3.8.7). Catalysed by acyl-CoA oxidase: GII33_18725; acyl-CoA dehydrogenase: GII33_00415, GII33_01325, GII33_04560, GII33_14330, GII33_16430, GII33_17690, GII33_19375, GII33_21605, GII33_21815.
26. Crotonoyl-CoA <=> (S)-3-Hydroxybutanoyl-CoA. (S)-3-Hydroxybutanoyl-CoA <=> Crotonoyl-CoA + H2O (R03026, EC 4.2.1.17). Catalysed by enoyl-CoA hydratase: GII33_15315, GII33_19805, GII33_21805; 3-hydroxyacyl-CoA dehydrogenase / enoyl-CoA hydratase / 3-hydroxybutyryl-CoA epimerase: GII33_01445.
27. (S)-3-Hydroxybutanoyl-CoA <=> Acetoacetyl-CoA. (S)-3-Hydroxybutanoyl-CoA + NAD+ <=> Acetoacetyl-CoA + NADH + H+ (R01975, EC 1.1.1.35). Catalysed by 3-hydroxyacyl-CoA dehydrogenase / enoyl-CoA hydratase / 3-hydroxybutyryl-CoA epimerase: GII33_01445.
28. Acetoacetyl-CoA <=> Acetyl-CoA. 2 Acetyl-CoA <=> CoA + Acetoacetyl-CoA (R00238, EC 2.3.1.16, 2.3.1.9). Catalysed by acetyl-CoA C-acetyltransferase: GII33_01440, GII33_02385, GII33_02810, GII33_02910, GII33_03800, GII33_03885, GII33_03905, GII33_04470, GII33_06460, GII33_08150, GII33_15075, GII33_15085, GII33_15145, GII33_19880, GII33_20320; acetyl-CoA acyltransferase: GII33_03800, GII33_03885, GII33_15145, GII33_04090, GII33_04105, GII33_16450, GII33_19365.

## Reaction sequence 3
1. Acetyl-CoA + Oxaloacetate <=> Citrate. Citrate + CoA <=> Acetyl-CoA + H2O + Oxaloacetate (R00351, EC 2.3.3.1, 2.3.3.5). Catalysed by citrate synthase: GII33_04830, GII33_04835, GII33_05250, GII33_05280; 2-methylcitrate synthase: GII33_07505.
2. Citrate <=> Isocitrate. Citrate <=> cis-Aconitate + H2O (R01325, EC 4.2.1.3). Catalysed by aconitate hydratase A / 2-methylisocitrate dehydratase: acnA (GII33_11460). Then: Isocitrate <=> cis-Aconitate + H2O (R01900, EC 4.2.1.3). Catalysed by aconitate hydratase A / 2-methylisocitrate dehydratase: acnA. Alternatively: Citrate <=> Isocitrate (R01324, EC 4.2.1.3). Catalysed by aconitate hydratase A / 2-methylisocitrate dehydratase: acnA.
3. Isocitrate <=> 2-Oxoglutarate. Isocitrate + NADP+ <=> Oxalosuccinate + NADPH + H+ (R01899, EC 1.1.1.42). Catalysed by isocitrate dehydrogenase: GII33_10760. Then: Oxalosuccinate <=> 2-Oxoglutarate + CO2 (R00268, EC 1.1.1.42). Catalysed by isocitrate dehydrogenase: GII33_10760. Alternatively: Isocitrate + NADP+ <=> 2-Oxoglutarate + CO2 + NADPH + H+ (R00267, EC 1.1.1.42). Catalysed by isocitrate dehydrogenase: GII33_10760.
4. 2-Oxoglutarate + Enzyme N6-(lipoyl)lysine => [Dihydrolipoyllysine-residue succinyltransferase] S-succinyldihydrolipoyllysine. 2-Oxoglutarate + Thiamin diphosphate <=> 3-Carboxy-1-hydroxypropyl-ThPP + CO2 (R00621, EC 1.2.4.2). Catalysed by multifunctional 2-oxoglutarate metabolism enzyme: GII33_07840. Then: 3-Carboxy-1-hydroxypropyl-ThPP + Enzyme N6-(lipoyl)lysine <=> [Dihydrolipoyllysine-residue succinyltransferase] S-succinyldihydrolipoyllysine + Thiamin diphosphate (R03316, EC 1.2.4.2). Catalysed by multifunctional 2-oxoglutarate metabolism enzyme: GII33_07840. Alternatively: 2-Oxoglutarate + Enzyme N6-(lipoyl)lysine <=> [Dihydrolipoyllysine-residue succinyltransferase] S-succinyldihydrolipoyllysine + CO2 (R01700, EC 1.2.4.2). Catalysed by multifunctional 2-oxoglutarate metabolism enzyme: GII33_07840.
5. [Dihydrolipoyllysine-residue succinyltransferase] S-succinyldihydrolipoyllysine => Succinyl-CoA + Enzyme N6-(dihydrolipoyl)lysine. Succinyl-CoA + Enzyme N6-(dihydrolipoyl)lysine <=> CoA + [Dihydrolipoyllysine-residue succinyltransferase] S-succinyldihydrolipoyllysine (R02570, EC 2.3.1.61). Catalysed by multifunctional 2-oxoglutarate metabolism enzyme: GII33_07840.
6. Enzyme N6-(dihydrolipoyl)lysine <=> Enzyme N6-(lipoyl)lysine. Enzyme N6-(dihydrolipoyl)lysine + NAD+ <=> Enzyme N6-(lipoyl)lysine + NADH + H+ (R07618, EC 1.8.1.4). Catalysed by dihydrolipoyl dehydrogenase: lpdA (GII33_01665).
7. Succinyl-CoA <=> Succinate. ATP + Succinate + CoA <=> ADP + Orthophosphate + Succinyl-CoA (R00405, EC 6.2.1.5). Catalysed by succinyl-CoA synthetase alpha subunit: sucD (GII33_05525); succinyl-CoA synthetase beta subunit: sucC (GII33_05520). Alternatively: Succinyl-CoA + Acetate <=> Acetyl-CoA + Succinate (R10343, EC 2.8.3.18). Catalysed by succinyl-CoA:acetate CoA-transferase: GII33_10670.
8. Succinate <=> Fumarate. Quinone + Succinate <=> Hydroquinone + Fumarate (R02164, EC 1.3.5.1). Catalysed by succinate dehydrogenase flavoprotein subunit: GII33_07215; succinate dehydrogenase iron-sulfur subunit: sdhB (GII33_07210); succinate dehydrogenase cytochrome b subunit: sdhC (GII33_07225); succinate dehydrogenase membrane anchor subunit: GII33_07220.
9. Fumarate <=> (S)-Malate. (S)-Malate <=> Fumarate + H2O (R01082, EC 4.2.1.2). Catalysed by fumarate hydratase, class I: GII33_06640; fumarate hydratase, class II: GII33_06625.
10. (S)-Malate <=> Oxaloacetate. (S)-Malate + Quinone <=> Oxaloacetate + Hydroquinone (R00361, EC 1.1.5.4). Catalysed by malate dehydrogenase (quinone): mqo (GII33_09440).

## Reaction sequence 4
1. Acetyl-CoA <=> Malonyl-CoA. ATP + Acetyl-CoA + HCO3- <=> ADP + Orthophosphate + Malonyl-CoA (R00742, EC 6.4.1.2). Catalysed by acetyl-CoA carboxylase biotin carboxyl carrier protein: GII33_16670; acetyl-CoA/propionyl-CoA/long-chain acyl-CoA carboxylase, biotin carboxylase, biotin carboxyl carrier protein: GII33_07575; acetyl-CoA/propionyl-CoA carboxylase carboxyl transferase subunit: GII33_14050.
2. Malonyl-CoA + Acyl-carrier protein <=> Malonyl-[acyl-carrier protein]. Malonyl-CoA + Acyl-carrier protein <=> CoA + Malonyl-[acyl-carrier protein] (R01626, EC 2.3.1.39, 2.3.1.-). Catalysed by [acyl-carrier-protein] S-malonyltransferase: GII33_14035; fatty acid synthase, bacteria type: GII33_08370.
3. Long-chain acyl-CoA + Malonyl-[acyl-carrier protein] => Long-chain 3-oxoacyl-[acyl-carrier protein]. Long-chain acyl-CoA + Malonyl-[acyl-carrier protein] <=> Long-chain 3-oxoacyl-[acyl-carrier protein] + CoA + CO2 (R13257, EC 2.3.1.301). Catalysed by mycobacterial beta-ketoacyl-[acyl-carrier protein] synthase III: fabH (GII33_06160), fabH (GII33_10350).
4. From the product of step 2: Long-chain acyl-[acyl-carrier protein] + Malonyl-[acyl-carrier protein] => Long-chain 3-oxoacyl-[acyl-carrier protein]. Long-chain acyl-[acyl-carrier protein] + Malonyl-[acyl-carrier protein] <=> Long-chain 3-oxoacyl-[acyl-carrier protein] + CO2 + Acyl-carrier protein (R13258, EC 2.3.1.293). Catalysed by meromycolic acid 3-oxoacyl-[acyl-carrier protein] synthase I: GII33_14045.
5. Long-chain 3-oxoacyl-[acyl-carrier protein] => Long-chain (3R)-3-hydroxyacyl-[acyl-carrier protein]. Long-chain (3R)-3-hydroxyacyl-[acyl-carrier protein] + NADP+ <=> Long-chain 3-oxoacyl-[acyl-carrier protein] + NADPH + H+ (R13259, EC 1.1.1.-). Catalysed by meromycolic acid 3-oxoacyl-[acyl-carrier protein] reductase: GII33_11430.
6. Long-chain (3R)-3-hydroxyacyl-[acyl-carrier protein] => Long-chain trans-2-enoyl-[acyl-carrier protein]. Long-chain (3R)-3-hydroxyacyl-[acyl-carrier protein] <=> Long-chain trans-2-enoyl-[acyl-carrier protein] + H2O (R13260, EC 4.2.1.-). Catalysed by meromycolic acid (3R)-3-hydroxyacyl-[acyl-carrier protein] dehydratase HadAB: GII33_18475.
7. Long-chain trans-2-enoyl-[acyl-carrier protein] => Long-chain acyl-[acyl-carrier protein]. Long-chain acyl-[acyl-carrier protein] + NAD+ <=> Long-chain trans-2-enoyl-[acyl-carrier protein] + NADH + H+ (R13261, EC 1.3.1.118). Catalysed by meromycolic acid enoyl-[acyl-carrier protein] reductase: fabI (GII33_11425).
8. From the product of step 2: Very-long-chain acyl-[acyl-carrier protein] + Malonyl-[acyl-carrier protein] => Very-long-chain 3-oxoacyl-[acyl-carrier protein]. Very-long-chain acyl-[acyl-carrier protein] + Malonyl-[acyl-carrier protein] <=> Very-long-chain 3-oxoacyl-[acyl-carrier protein] + CO2 + Acyl-carrier protein (R13262, EC 2.3.1.293). Catalysed by meromycolic acid 3-oxoacyl-[acyl-carrier protein] synthase I: GII33_14045.
9. Very-long-chain 3-oxoacyl-[acyl-carrier protein] => Very-long-chain (3R)-3-hydroxyacyl-[acyl-carrier protein]. Very-long-chain (3R)-3-hydroxyacyl-[acyl-carrier protein] + NADP+ <=> Very-long-chain 3-oxoacyl-[acyl-carrier protein] + NADPH + H+ (R13263, EC 1.1.1.-). Catalysed by meromycolic acid 3-oxoacyl-[acyl-carrier protein] reductase: GII33_11430.
10. Very-long-chain (3R)-3-hydroxyacyl-[acyl-carrier protein] => Very-long-chain trans-2-enoyl-[acyl-carrier protein]. Very-long-chain (3R)-3-hydroxyacyl-[acyl-carrier protein] <=> Very-long-chain trans-2-enoyl-[acyl-carrier protein] + H2O (R13264, EC 4.2.1.-). Catalysed by meromycolic acid (3R)-3-hydroxyacyl-[acyl-carrier protein] dehydratase HadAB: GII33_18475.
11. Very-long-chain trans-2-enoyl-[acyl-carrier protein] => Very-long-chain acyl-[acyl-carrier protein]. Very-long-chain acyl-[acyl-carrier protein] + NAD+ <=> Very-long-chain trans-2-enoyl-[acyl-carrier protein] + NADH + H+ (R13265, EC 1.3.1.118). Catalysed by meromycolic acid enoyl-[acyl-carrier protein] reductase: fabI.
12. From the product of step 2: Ultra-long-chain mono-unsaturated acyl-[acyl-carrier protein] + Malonyl-[acyl-carrier protein] <=> Ultra-long-chain mono-unsaturated 3-oxo-fatty acyl-[acyl-carrier protein]. Ultra-long-chain mono-unsaturated acyl-[acyl-carrier protein] + Malonyl-[acyl-carrier protein] <=> Ultra-long-chain mono-unsaturated 3-oxo-fatty acyl-[acyl-carrier protein] + CO2 + Acyl-carrier protein (R13266, EC 2.3.1.293). Catalysed by meromycolic acid 3-oxoacyl-[acyl-carrier protein] synthase I: GII33_14045.
13. Ultra-long-chain mono-unsaturated 3-oxo-fatty acyl-[acyl-carrier protein] <=> Ultra-long-chain mono-unsaturated (3R)-3-hydroxyacyl-[acyl-carrier protein]. Ultra-long-chain mono-unsaturated (3R)-3-hydroxyacyl-[acyl-carrier protein] + NADP+ <=> Ultra-long-chain mono-unsaturated 3-oxo-fatty acyl-[acyl-carrier protein] + NADPH + H+ (R13267, EC 1.1.1.-). Catalysed by meromycolic acid 3-oxoacyl-[acyl-carrier protein] reductase: GII33_11430.
14. Ultra-long-chain mono-unsaturated (3R)-3-hydroxyacyl-[acyl-carrier protein] <=> Ultra-long-chain mono-unsaturated trans-2-enoyl-[acyl-carrier protein]. Ultra-long-chain mono-unsaturated (3R)-3-hydroxyacyl-[acyl-carrier protein] <=> Ultra-long-chain mono-unsaturated trans-2-enoyl-[acyl-carrier protein] + H2O (R13268, EC 4.2.1.-). Catalysed by meromycolic acid (3R)-3-hydroxyacyl-[acyl-carrier protein] dehydratase HadAB: GII33_18475.
15. Ultra-long-chain mono-unsaturated trans-2-enoyl-[acyl-carrier protein] <=> Ultra-long-chain mono-unsaturated acyl-[acyl-carrier protein]. Ultra-long-chain mono-unsaturated acyl-[acyl-carrier protein] + NAD+ <=> Ultra-long-chain mono-unsaturated trans-2-enoyl-[acyl-carrier protein] + NADH + H+ (R13269, EC 1.3.1.118). Catalysed by meromycolic acid enoyl-[acyl-carrier protein] reductase: fabI.

## Reaction sequence 5
1. 5-Phospho-alpha-D-ribose 1-diphosphate + L-Glutamine <=> 5-Phosphoribosylamine. 5-Phosphoribosylamine + Diphosphate + L-Glutamate <=> L-Glutamine + 5-Phospho-alpha-D-ribose 1-diphosphate + H2O (R01072, EC 2.4.2.14). Catalysed by amidophosphoribosyltransferase: GII33_04735.
2. 5-Phosphoribosylamine <=> 5'-Phosphoribosylglycinamide. ATP + 5-Phosphoribosylamine + Glycine <=> ADP + Orthophosphate + 5'-Phosphoribosylglycinamide (R04144, EC 6.3.4.13). Catalysed by phosphoribosylamine---glycine ligase: purD (GII33_01940).
3. 5'-Phosphoribosylglycinamide <=> 5'-Phosphoribosyl-N-formylglycinamide. 10-Formyltetrahydrofolate + 5'-Phosphoribosylglycinamide <=> Tetrahydrofolate + 5'-Phosphoribosyl-N-formylglycinamide (R04325, EC 2.1.2.2). Catalysed by phosphoribosylglycinamide formyltransferase 1: GII33_17960. Alternatively: Formate + ATP + 5'-Phosphoribosylglycinamide <=> ADP + Orthophosphate + 5'-Phosphoribosyl-N-formylglycinamide (R06974, EC 6.3.1.21). Catalysed by phosphoribosylglycinamide formyltransferase 2: purT (GII33_03585).
4. 5'-Phosphoribosyl-N-formylglycinamide <=> 2-(Formamido)-N1-(5'-phosphoribosyl)acetamidine. ATP + 5'-Phosphoribosyl-N-formylglycinamide + L-Glutamine + H2O <=> ADP + Orthophosphate + 2-(Formamido)-N1-(5'-phosphoribosyl)acetamidine + L-Glutamate (R04463, EC 6.3.5.3). Catalysed by phosphoribosylformylglycinamidine synthase subunit PurS: purS (GII33_20115); phosphoribosylformylglycinamidine synthase subunit PurQ / glutaminase: purQ (GII33_20110); phosphoribosylformylglycinamidine synthase subunit PurL: purL (GII33_04020).
5. 2-(Formamido)-N1-(5'-phosphoribosyl)acetamidine <=> Aminoimidazole ribotide. ATP + 2-(Formamido)-N1-(5'-phosphoribosyl)acetamidine <=> ADP + Orthophosphate + Aminoimidazole ribotide (R04208, EC 6.3.3.1). Catalysed by phosphoribosylformylglycinamidine cyclo-ligase: GII33_04750.
6. Aminoimidazole ribotide <=> 5-Carboxyamino-1-(5-phospho-D-ribosyl)imidazole. ATP + Aminoimidazole ribotide + HCO3- <=> ADP + Orthophosphate + 5-Carboxyamino-1-(5-phospho-D-ribosyl)imidazole (R07404, EC 6.3.4.18). Catalysed by 5-(carboxyamino)imidazole ribonucleotide synthase: GII33_07645.
7. 5-Carboxyamino-1-(5-phospho-D-ribosyl)imidazole <=> 1-(5-Phospho-D-ribosyl)-5-amino-4-imidazolecarboxylate (R07405, EC 5.4.99.18). Catalysed by 5-(carboxyamino)imidazole ribonucleotide mutase: purE (GII33_07650).
8. 1-(5-Phospho-D-ribosyl)-5-amino-4-imidazolecarboxylate <=> 1-(5'-Phosphoribosyl)-5-amino-4-(N-succinocarboxamide)-imidazole. ATP + 1-(5-Phospho-D-ribosyl)-5-amino-4-imidazolecarboxylate + L-Aspartate <=> ADP + Orthophosphate + 1-(5'-Phosphoribosyl)-5-amino-4-(N-succinocarboxamide)-imidazole (R04591, EC 6.3.2.6). Catalysed by phosphoribosylaminoimidazole-succinocarboxamide synthase: GII33_20150.
9. 1-(5'-Phosphoribosyl)-5-amino-4-(N-succinocarboxamide)-imidazole <=> 1-(5'-Phosphoribosyl)-5-amino-4-imidazolecarboxamide. 1-(5'-Phosphoribosyl)-5-amino-4-(N-succinocarboxamide)-imidazole <=> Fumarate + 1-(5'-Phosphoribosyl)-5-amino-4-imidazolecarboxamide (R04559, EC 4.3.2.2). Catalysed by adenylosuccinate lyase: GII33_20165.
10. 1-(5'-Phosphoribosyl)-5-amino-4-imidazolecarboxamide <=> 1-(5'-Phosphoribosyl)-5-formamido-4-imidazolecarboxamide. 10-Formyltetrahydrofolate + 1-(5'-Phosphoribosyl)-5-amino-4-imidazolecarboxamide <=> Tetrahydrofolate + 1-(5'-Phosphoribosyl)-5-formamido-4-imidazolecarboxamide (R04560, EC 2.1.2.3). Catalysed by phosphoribosylaminoimidazolecarboxamide formyltransferase / IMP cyclohydrolase: purH (GII33_17955).
11. 1-(5'-Phosphoribosyl)-5-formamido-4-imidazolecarboxamide <=> IMP. IMP + H2O <=> 1-(5'-Phosphoribosyl)-5-formamido-4-imidazolecarboxamide (R01127, EC 3.5.4.10). Catalysed by phosphoribosylaminoimidazolecarboxamide formyltransferase / IMP cyclohydrolase: purH.

The pathway described above: Metabolic pathways - Gordonia pseudamarae
KEGG pathway gpd01100
Class: Pathway map
